NL_bin_36_pep (JianfengLiu1/Biohydrogen_GEMs_iMeta): Transport, Outer Membrane Porin
Organism: an organism or community that the file does not name
14 reactions.
The model file names no subsystems; reactions are grouped by the subsystem or pathway that their identifiers have in BiGG, VMH, KEGG or MetaCyc, so a group may be only a fragment of its pathway.

- D-Alanyl-D-alanine [extracellular space] <=> D-Alanyl-D-alanine [periplasm]. D-alanyl-D-alanine (DalaDala) transport via diffusion (extracellular to periplasm), no gene assigned.
- N-Acetyl-D-glucosamine(anhydrous)N-Acetylmuramic acid [extracellular space] <=> N-Acetyl-D-glucosamine(anhydrous)N-Acetylmuramic acid [periplasm]. GlcNAc-anhMurNAc transport via diffusion (extracellular to periplasm), no gene assigned.
- Calcium [extracellular space] <=> Calcium [periplasm]. Calcium (Ca+2) transport via diffusion (extracellular to periplasm) (EC 3.6.3.8), no gene assigned.
- Cadmium [extracellular space] <=> Cadmium [periplasm]. Cadmium (Cd+2) transport via diffusion (extracellular to periplasm), no gene assigned.
- CO2 [extracellular space] <=> CO2 [periplasm]. CO2 transport via diffusion (extracellular to periplasm), spontaneous (no gene).
- Glycine betaine [extracellular space] <=> Glycine betaine [periplasm]. Glycine betaine transport via diffusion (extracellular to periplasm), no gene assigned.
- Hydrogen peroxide [extracellular space] <=> Hydrogen peroxide [periplasm]. Hydrogen peroxide transport via diffusion (external), spontaneous (no gene).
- H2O [extracellular space] <=> H2O [periplasm]. H2O transport via diffusion (extracellular to periplasm), spontaneous (no gene).
- Hexanoate (n-C6:0) [extracellular space] <=> Hexanoate (n-C6:0) [periplasm]. Hexanoate transport via diffusion (extracellular to periplasm), no gene assigned.
- Ammonium [extracellular space] <=> Ammonium [periplasm]. Ammonia transport via diffusion (extracellular to periplasm), spontaneous (no gene).
- Nitrite [extracellular space] <=> Nitrite [periplasm]. Nitrite transport via diffusion (extracellular to periplasm), no gene assigned.
- O2 [extracellular space] <=> O2 [periplasm]. Oxygen transport via diffusion (extracellular to periplasm), spontaneous (no gene).
- Ornithine [extracellular space] <=> Ornithine [periplasm]. Ornithine transport via diffusion (extracellular to periplasm), no gene assigned.
- Sulfite [extracellular space] <=> Sulfite [periplasm]. Sulfite transport via diffusion (extracellular to periplasm), no gene assigned.